Taurine and hypotaurine metabolism in Pseudarthrobacter sulfonivorans
Subsystem of KBase model GCF_001484605.1, a genome-scale metabolic model of Pseudarthrobacter sulfonivorans. It holds 3 reactions and 4 genes.
The model file names no subsystems; reactions are grouped by the subsystem or pathway that their identifiers have in BiGG, VMH, KEGG or MetaCyc, so a group may be only a fragment of its pathway.

- ATP + Acetate ⇌ ADP + Acetylphosphate in the cytosol. ATP:acetate phosphotransferase (EC 2.7.2.1, 2.7.2.15), encoded by AU252_RS15110 and AU252_RS12480.
- Phosphate + Acetyl-CoA ⇌ CoA + Acetylphosphate in the cytosol. acetyl-CoA:phosphate acetyltransferase (EC 2.3.1.8), encoded by AU252_RS15080.
- O2 + 2-Oxoglutarate + Taurine → CO2 + Succinate + Sulfite + Aminoacetaldehyde in the cytosol. Taurine, 2-oxoglutarate:O2 oxidoreductase (sulfite-forming) (EC 1.14.11.17), encoded by AU252_RS06725.